One subsystem of KBase model GCF_000812665.2, a genome-scale metabolic model of Falsihalocynthiibacter arcticus: 3 reactions and 5 genes.
The model file names no subsystems; reactions are grouped by the subsystem or pathway that their identifiers have in BiGG, VMH, KEGG or MetaCyc, so a group may be only a fragment of its pathway.

- 2,4-Dihydroxyhept-2-enedioate → Pyruvate + 4-Oxobutanoate in the cytosol. rxn01203 (EC 4.1.2.-), encoded by RC74_RS03310 and RC74_RS18175.
- H+ + L-Tyrosine → CO2 + Tyramine in the cytosol. L-tyrosine carboxy-lyase (tyramine-forming) (EC 4.1.1.25, 4.1.1.28), encoded by RC74_RS15800 and RC74_RS17925.
- 2,4-Dihydroxyhept-2-enedioate → H2O + 2-Oxohept-3-enedioate in the cytosol. rxn02883 (EC 4.2.1.-), encoded by RC74_RS03465.

Genes: RC74_RS03310, RC74_RS18175, RC74_RS15800, RC74_RS17925, RC74_RS03465

Subsystem: Tyrosine metabolism